# Phosphatidylcholine Biosynthesis PC(22:6(4Z,7Z,10Z,13Z,16Z,19Z)/22:4(7Z,10Z,13Z,16Z)) (SMP0150477, PW152146)

Organism: Bos taurus
Category: Metabolite Pathway / Metabolic
Propagated by homology from SMP0014992

## Description
Phosphatidylcholines (PC) are a class of phospholipids that incorporate a phosphocholine headgroup into a diacylglycerol backbone. They are the most abundant phospholipid in eukaryotic cell membranes and has both structural and signalling roles. In eukaryotes, there exist two phosphatidylcholine biosynthesis pathways: the Kennedy pathway and the methylation pathway. The Kennedy pathway begins with the direct phosphorylation of free choline into phosphocholine followed by conversion into CDP-choline and subsequently phosphatidylcholine. It is the major synthesis route in animals. The methylation pathway involves the 3 successive methylations of phosphatidylethanolamine to form phosphatidylcholine. The first reaction of the Kennedy pathway involves the cytosol-localized enzyme choline/ethanolamine kinase catalyzing the conversion of choline into phosphocholine. Second, choline-phosphate cytidylyltransferase, localized to the endoplasmic reticulum membrane, catalyzes the conversion of phosphocholine to CDP-choline. Last, choline/ethanolaminephosphotransferase catalyzes phosphatidylcholine biosynthesis from CDP-choline. It requires either magnesium or manganese ions as cofactors. A parallel Kennedy pathway forms phosphatidylethanolamine from ethanolamine - the only difference being a different enzyme, ethanolamine-phosphate cytidylyltransferase, catalyzing the second step. Phosphatidylethanolamine is also synthesized from phosphatidylserine in the mitochondrial membrane by phosphatidylserine decarboxylase. Phosphatidylethanolamine funnels into the methylation pathway in which phosphatidylethanolamine N-methyltransferase (PEMT) then catalyzes three sequential N-methylation steps to convert phosphatidylethanolamine to phosphatidylcholine. PEMT uses S-adenosyl-L-methionine as a methyl donor.

## Reactions among these elements
1. Ethanolamine + Adenosine triphosphate => O-Phosphoethanolamine + Adenosine diphosphate + Hydrogen Ion; catalyst: Choline/ethanolamine kinase
2. Cytidine triphosphate + O-Phosphoethanolamine => Pyrophosphate + CDP-ethanolamine; catalyst: Ethanolamine-phosphate cytidylyltransferase (PCYT2)
3. CDP-ethanolamine + DG(22:6(4Z,7Z,10Z,13Z,16Z,19Z)/22:4(7Z,10Z,13Z,16Z)/0:0) => Cytidine monophosphate + PE(22:6(4Z,7Z,10Z,13Z,16Z,19Z)/22:4(7Z,10Z,13Z,16Z)); catalyst: Choline/ethanolaminephosphotransferase
4. S-Adenosylmethionine + PE(22:6(4Z,7Z,10Z,13Z,16Z,19Z)/22:4(7Z,10Z,13Z,16Z)) => S-Adenosylhomocysteine + PE-NMe(22:6(4Z,7Z,10Z,13Z,16Z,19Z)/22:4(7Z,10Z,13Z,16Z)); catalyst: Phosphatidylethanolamine N-methyltransferase
5. PE-NMe(22:6(4Z,7Z,10Z,13Z,16Z,19Z)/22:4(7Z,10Z,13Z,16Z)) + S-Adenosylmethionine => PE-NMe2(22:6(4Z,7Z,10Z,13Z,16Z,19Z)/22:4(7Z,10Z,13Z,16Z)) + S-Adenosylhomocysteine; catalyst: Phosphatidylethanolamine N-methyltransferase
6. S-Adenosylmethionine + PE-NMe2(22:6(4Z,7Z,10Z,13Z,16Z,19Z)/22:4(7Z,10Z,13Z,16Z)) => S-Adenosylhomocysteine + PC(22:6(4Z,7Z,10Z,13Z,16Z,19Z)/22:4(7Z,10Z,13Z,16Z)); catalyst: Phosphatidylethanolamine N-methyltransferase
7. Choline + Adenosine triphosphate => Phosphorylcholine + Adenosine diphosphate; catalyst: Choline/ethanolamine kinase
8. Phosphorylcholine + Cytidine triphosphate + Hydrogen Ion => CDP-Choline + Pyrophosphate; catalyst: Choline-phosphate cytidylyltransferase (PCYT2)
9. CDP-Choline + DG(22:6(4Z,7Z,10Z,13Z,16Z,19Z)/22:4(7Z,10Z,13Z,16Z)/0:0) => Cytidine monophosphate + Hydrogen Ion + PC(22:6(4Z,7Z,10Z,13Z,16Z,19Z)/22:4(7Z,10Z,13Z,16Z)); catalyst: Choline/ethanolaminephosphotransferase
10. Phosphorylcholine => CDP-Choline; catalyst: Choline-phosphate cytidylyltransferase A (PCYT2)
11. PS(22:6(4Z,7Z,10Z,13Z,16Z,19Z)/22:4(7Z,10Z,13Z,16Z)) => PE(22:6(4Z,7Z,10Z,13Z,16Z,19Z)/22:4(7Z,10Z,13Z,16Z)) + Carbon dioxide; catalyst: Phosphatidylserine decarboxylase

## Proteins
Ethanolamine-phosphate cytidylyltransferase (PCYT2, Q5EA75); Phosphatidylethanolamine N-methyltransferase (PEMT, Q7YRH6); Choline-phosphate cytidylyltransferase; Choline/ethanolamine kinase; Choline/EthanolaminePhosphoTransferase

## Genes in the diagram
CHKA, CHPT1

## Metabolites
Adenosine diphosphate; Adenosine triphosphate; Carbon dioxide; CDP-Choline; CDP-ethanolamine; Choline; Cytidine monophosphate; Cytidine triphosphate; DG(22:6(4Z,7Z,10Z,13Z,16Z,19Z)/22:4(7Z,10Z,13Z,16Z)/0:0); Ethanolamine; Hydrogen Ion; O-Phosphoethanolamine; PC(22:6(4Z,7Z,10Z,13Z,16Z,19Z)/22:4(7Z,10Z,13Z,16Z)); PE(22:6(4Z,7Z,10Z,13Z,16Z,19Z)/22:4(7Z,10Z,13Z,16Z)); PE-NMe(22:6(4Z,7Z,10Z,13Z,16Z,19Z)/22:4(7Z,10Z,13Z,16Z)); PE-NMe2(22:6(4Z,7Z,10Z,13Z,16Z,19Z)/22:4(7Z,10Z,13Z,16Z)); Phosphorylcholine; PS(22:6(4Z,7Z,10Z,13Z,16Z,19Z)/22:4(7Z,10Z,13Z,16Z)); Pyrophosphate; S-Adenosylhomocysteine; S-Adenosylmethionine

## References
PMID 16305752, PMID 19393038, PMID 6859873